ecHuman-GEM-basic (HanhanXioyoge/ECOMAP): Reactions with no subsystem (part 17 of 33)
Organism: Homo sapiens
7234 reactions and 1890 genes.

reaction | equation | compartment | EC | gene rule | PMID
Lauroyl-CoA:acetyl-CoA C-acyltransferase | 3-oxotetradecanoyl-CoA + CoA -> acetyl-CoA + lauroyl-CoA | mitochondria | 2.3.1.16, 1.1.1.211 | HADHA and HADHB and ACAA2 | -
Acyl-CoA Oxidase | lauroyl-CoA + ubiquinone -> (2E)-dodecenoyl-CoA + ubiquinol | mitochondria | 1.3.3.6 | ACOX3 or ACOX1 | -
3-cis-Dodecenoyl-CoA delta3-cis-delta2-trans-isomerase | (2E)-dodecenoyl-CoA -> (3Z)-dodecenoyl-CoA | mitochondria | 5.3.3.8, 5.3.3.- | ECH1 or ECI1 or ECI2 | -
3-cis-Dodecenoyl-CoA delta3-cis-delta2-trans-isomerase (reversible) | (3Z)-dodecenoyl-CoA -> (2E)-dodecenoyl-CoA | mitochondria | 5.3.3.8, 5.3.3.- | ECH1 or ECI1 or ECI2 | -
3-cis-Dodecenoyl-CoA delta3-cis-delta2-trans-isomerase | (2E)-dodecenoyl-CoA -> (5Z)-dodecenoyl-CoA | mitochondria | 5.3.3.8, 5.3.3.- | ECH1 or ECI1 or ECI2 | -
3-cis-Dodecenoyl-CoA delta3-cis-delta2-trans-isomerase (reversible) | (5Z)-dodecenoyl-CoA -> (2E)-dodecenoyl-CoA | mitochondria | 5.3.3.8, 5.3.3.- | ECH1 or ECI1 or ECI2 | -
(reversible) | lauroyl-CoA + L-carnitine -> CoA + dodecanoylcarnitine | mitochondria | 2.3.1.7 | CRAT or CPT2 | -
MAR02604 | CoA + dodecanoylcarnitine -> lauroyl-CoA + L-carnitine | mitochondria | 2.3.1.7 | CRAT or CPT2 | -
lauroyl-CoA:electron-transfer flavoprotein 2,3-oxidoreductase | FAD + lauroyl-CoA -> (2E)-dodecenoyl-CoA + FADH2 | mitochondria | 1.3.8.7, 1.3.8.8, 1.3.8.9, 1.3.99.- | ACADVL or ACADL or ACADM or ACAD9 | -
Fatty Acid Beta Oxidation (C12->C10), Mitochondrial | CoA + FAD + H2O + lauroyl-CoA + NAD+ -> acetyl-CoA + decanoyl-CoA + FADH2 + H+ + NADH | mitochondria | - | ACADM and ECHS1 and HADH and ACAA2 | -
Trans-Dec-2-Enoyl Coenzyme A Reductase | decanoyl-CoA + NADP+ -> (2E)-decenoyl-CoA + H+ + NADPH | mitochondria | 1.3.1.38 | PECR or MECR | -
Trans-Dec-2-Enoyl Coenzyme A Reductase (reversible) | (2E)-decenoyl-CoA + H+ + NADPH -> decanoyl-CoA + NADP+ | mitochondria | 1.3.1.38 | PECR or MECR | -
Acyl-CoA Oxidase | decanoyl-CoA + ubiquinone -> (2E)-decenoyl-CoA + ubiquinol | mitochondria | 1.3.3.6 | ACOX3 or ACOX1 | -
(S)-Hydroxydecanoyl-CoA hydro-lyase | (2E)-decenoyl-CoA + H2O -> (S)-hydroxydecanoyl-CoA | mitochondria | 4.2.1.17 | HADHA and EHHADH and ECHS1 | -
(S)-hydroxydecanoyl-CoA:NAD+ oxidoreductase | (S)-hydroxydecanoyl-CoA + NAD+ -> 3-oxodecanoyl-CoA + H+ + NADH | mitochondria | 1.1.1.35, 1.1.1.211 | HSD17B10 and HADHA and HADH | -
Octanoyl-CoA:acetyl-CoA C-acyltransferase | 3-oxodecanoyl-CoA + CoA -> acetyl-CoA + octanoyl-CoA | mitochondria | 2.3.1.16, 1.1.1.211 | HADHA and HADHB and ACAA2 | -
MAR03298 | (2E)-decenoyl-CoA -> trans-3-decenoyl-CoA | mitochondria | 5.3.3.8 | ECI1 or ECI2 | -
(reversible) | trans-3-decenoyl-CoA -> (2E)-decenoyl-CoA | mitochondria | 5.3.3.8 | ECI1 or ECI2 | -
Fatty Acid Beta Oxidation (C10:1->C8), Mitochondrial | (2E)-decenoyl-CoA + CoA + H2O + NAD+ -> acetyl-CoA + H+ + NADH + octanoyl-CoA | mitochondria | - | ECHS1 and HADH and ACAA2 | -
decanoyl-CoA:electron-transfer flavoprotein 2,3-oxidoreductase | decanoyl-CoA + FAD -> (2E)-decenoyl-CoA + FADH2 | mitochondria | 1.3.8.7, 1.3.99.- | ACADM or ACAD9 | -
Fatty Acid Beta Oxidation (C10->Ohc10), Mitochondrial | decanoyl-CoA + FAD + H2O -> (S)-hydroxydecanoyl-CoA + FADH2 | mitochondria | - | ACADM and ECHS1 | -
Fatty Acid Beta Oxidation (C10->C8), Mitochondrial | CoA + decanoyl-CoA + FAD + H2O + NAD+ -> acetyl-CoA + FADH2 + H+ + NADH + octanoyl-CoA | mitochondria | - | ACADM and ECHS1 and HADH and ACAA2 | -
Fatty Acid Beta Oxidation (C12->Ohc12), Mitochondrial | FAD + H2O + lauroyl-CoA -> (S)-3-hydroxydodecanoyl-CoA + FADH2 | mitochondria | - | ACADM and ECHS1 | -
Carnitine Transferase (reversible) | L-carnitine + linolenoyl-CoA -> CoA + Alpha-Linolenyl Carnitine | mitochondria | - | CPT2 | -
Carnitine Transferase | CoA + Alpha-Linolenyl Carnitine -> L-carnitine + linolenoyl-CoA | mitochondria | - | CPT2 | -
Carnitine Transferase (reversible) | (9Z,12Z,15Z,18Z,21Z)-tetracosapentaenoyl-CoA + L-carnitine -> (9Z,12Z,15Z,18Z,21Z)-tetracosapentaenoylcarnitine + CoA | mitochondria | - | CPT2 | -
Carnitine Transferase | (9Z,12Z,15Z,18Z,21Z)-tetracosapentaenoylcarnitine + CoA -> (9Z,12Z,15Z,18Z,21Z)-tetracosapentaenoyl-CoA + L-carnitine | mitochondria | - | CPT2 | -
Carnitine Transferase (reversible) | (6Z,9Z,12Z,15Z,18Z)-tetracosapentaenoyl-CoA + L-carnitine -> (6Z,9Z,12Z,15Z,18Z)-tetracosapentaenoylcarnitine + CoA | mitochondria | - | CPT2 | -
Carnitine Transferase | (6Z,9Z,12Z,15Z,18Z)-tetracosapentaenoylcarnitine + CoA -> (6Z,9Z,12Z,15Z,18Z)-tetracosapentaenoyl-CoA + L-carnitine | mitochondria | - | CPT2 | -
Carnitine Transferase (reversible) | (9Z,12Z,15Z,18Z)-tetracosatetraenoyl-CoA + L-carnitine -> (9Z,12Z,15Z,18Z)-tetracosatetraenoylcarnitine + CoA | mitochondria | 3.6.1.15 | CPT2 | -
Carnitine Transferase | (9Z,12Z,15Z,18Z)-tetracosatetraenoylcarnitine + CoA -> (9Z,12Z,15Z,18Z)-tetracosatetraenoyl-CoA + L-carnitine | mitochondria | 3.6.1.15 | CPT2 | -
(reversible) | L-carnitine + propanoyl-CoA -> CoA + O-propanoylcarnitine | mitochondria | 2.3.1.7 | CRAT or CPT2 | -
MAR02598 | CoA + O-propanoylcarnitine -> L-carnitine + propanoyl-CoA | mitochondria | 2.3.1.7 | CRAT or CPT2 | -
(reversible) | L-carnitine + tridecanoyl-CoA -> CoA + tridecanoylcarnitine | mitochondria | 2.3.1.7 | CRAT or CPT2 | -
MAR02607 | CoA + tridecanoylcarnitine -> L-carnitine + tridecanoyl-CoA | mitochondria | 2.3.1.7 | CRAT or CPT2 | -
(reversible) | L-carnitine + myristoyl-CoA -> CoA + tetradecanoylcarnitine | mitochondria | 2.3.1.7 | CRAT or CPT2 | -
MAR02610 | CoA + tetradecanoylcarnitine -> L-carnitine + myristoyl-CoA | mitochondria | 2.3.1.7 | CRAT or CPT2 | -
MAR02613 | (9E)-tetradecenoyl-CoA + L-carnitine -> CoA + tetradecenoylcarnitine(5) | mitochondria | 2.3.1.7 | CRAT or CPT2 | -
(reversible) | CoA + tetradecenoylcarnitine(5) -> (9E)-tetradecenoyl-CoA + L-carnitine | mitochondria | 2.3.1.7 | CRAT or CPT2 | -
MAR03398 | (9E)-tetradecenoyl-CoA + 6 CoA + 5 FAD + 6 H2O + 6 NAD+ -> 7 acetyl-CoA + 5 FADH2 + 6 H+ + 6 NADH | mitochondria | 4.2.1.17, 1.1.1.35, 1.1.1.211, 1.3.8.7, 1.3.8.8, 1.3.8.9, 2.3.1.16 | ACAA1 or HSD17B10 or ACADVL or HADHA or ACADL or ACADM or ECHS1 or HADHB or HADH or ACAA2 or ACAD9 | -
MAR02618 | (7Z)-tetradecenoyl-CoA + L-carnitine -> CoA + tetradecenoylcarnitine(7) | mitochondria | 2.3.1.7 | CRAT or CPT2 | -
(reversible) | CoA + tetradecenoylcarnitine(7) -> (7Z)-tetradecenoyl-CoA + L-carnitine | mitochondria | 2.3.1.7 | CRAT or CPT2 | -
MAR03258 | (7Z)-tetradecenoyl-CoA + FAD -> FADH2 + trans,cis-myristo-2,7-dienoyl-CoA | mitochondria | 1.3.8.7, 1.3.8.8, 1.3.8.9, 1.3.99.- | ACADVL or ACADL or ACADM or ACAD9 | -
MAR03260 | H2O + trans,cis-myristo-2,7-dienoyl-CoA -> cis-(3S)-hydroxytetradec-7-enoyl-CoA | mitochondria | 4.2.1.17 | HADHA and EHHADH and ECHS1 | -
MAR03262 | cis-(3S)-hydroxytetradec-7-enoyl-CoA + NAD+ -> 3-oxomyrist-7-enoyl-CoA + H+ + NADH | mitochondria | 1.1.1.35, 1.1.1.211 | HSD17B10 and HADHA and HADH | -
MAR03264 | 3-oxomyrist-7-enoyl-CoA + CoA -> (5Z)-dodecenoyl-CoA + acetyl-CoA | mitochondria | 2.3.1.16, 1.1.1.211 | HADHA and HADHB and ACAA2 | -
MAR02622 | 5-tetradecenoyl-CoA + L-carnitine -> CoA + tetradecenoylcarnitine(9) | mitochondria | 2.3.1.7 | CRAT or CPT2 | -
(reversible) | CoA + tetradecenoylcarnitine(9) -> 5-tetradecenoyl-CoA + L-carnitine | mitochondria | 2.3.1.7 | CRAT or CPT2 | -
MAR03234 | 5-tetradecenoyl-CoA + FAD -> FADH2 + trans,cis-myristo-2,5-dienoyl-CoA | mitochondria | 1.3.8.7, 1.3.8.8, 1.3.8.9, 1.3.99.- | ACADVL or ACADL or ACADM or ACAD9 | -
MAR03235 | H2O + trans,cis-myristo-2,5-dienoyl-CoA -> cis-(3S)-hydroxytetradec-5-enoyl-CoA | mitochondria | 4.2.1.17 | HADHA and EHHADH and ECHS1 | -
MAR03236 | cis-(3S)-hydroxytetradec-5-enoyl-CoA + NAD+ -> 3-oxomyrist-5-enoyl-CoA + H+ + NADH | mitochondria | 1.1.1.35, 1.1.1.211 | HSD17B10 and HADHA and HADH | -
MAR03237 | 3-oxomyrist-5-enoyl-CoA + CoA -> (3Z)-dodecenoyl-CoA + acetyl-CoA | mitochondria | 2.3.1.16, 1.1.1.211 | HADHA and HADHB and ACAA2 | -
(reversible) | L-carnitine + pentadecanoyl-CoA -> CoA + pentadecanoylcarnitine | mitochondria | 2.3.1.7 | CRAT or CPT2 | -
MAR02625 | CoA + pentadecanoylcarnitine -> L-carnitine + pentadecanoyl-CoA | mitochondria | 2.3.1.7 | CRAT or CPT2 | -
palmitoyl-CoA:L-carnitine O-palmitoyltransferase (reversible) | L-carnitine + palmitoyl-CoA -> CoA + L-palmitoylcarnitine | mitochondria | 2.3.1.7 | CRAT or CPT2 | -
palmitoyl-CoA:L-carnitine O-palmitoyltransferase | CoA + L-palmitoylcarnitine -> L-carnitine + palmitoyl-CoA | mitochondria | 2.3.1.7 | CRAT or CPT2 | -
MAR02635 | 7-hexadecenoyl-CoA + L-carnitine -> CoA + hexadecenoylcarnitine(9) | mitochondria | 2.3.1.7 | CRAT or CPT2 | -
(reversible) | CoA + hexadecenoylcarnitine(9) -> 7-hexadecenoyl-CoA + L-carnitine | mitochondria | 2.3.1.7 | CRAT or CPT2 | -
MAR03230 | 7-hexadecenoyl-CoA + FAD -> FADH2 + trans,cis-hexadeca-2,7-dienoyl-CoA | mitochondria | 1.3.8.7, 1.3.8.8, 1.3.8.9, 1.3.99.- | ACADVL or ACADL or ACADM or ACAD9 | -
MAR03231 | H2O + trans,cis-hexadeca-2,7-dienoyl-CoA -> (S)-3-hydroxy-7-hexadecenoyl-CoA | mitochondria | 4.2.1.17 | HADHA and EHHADH and ECHS1 | -
MAR03232 | (S)-3-hydroxy-7-hexadecenoyl-CoA + NAD+ -> 3-oxo-7-hexadecenoyl-CoA + H+ + NADH | mitochondria | 1.1.1.35, 1.1.1.211 | HSD17B10 and HADHA and HADH | -
MAR03233 | 3-oxo-7-hexadecenoyl-CoA + CoA -> 5-tetradecenoyl-CoA + acetyl-CoA | mitochondria | 2.3.1.16, 1.1.1.211 | HADHA and HADHB and ACAA2 | -
palmitoyl-CoA:L-carnitine O-palmitoyltransferase (reversible) | L-carnitine + palmitoleoyl-CoA -> CoA + palmitoleoyl-carnitine | mitochondria | 2.3.1.7 | CRAT or CPT2 | -
palmitoyl-CoA:L-carnitine O-palmitoyltransferase | CoA + palmitoleoyl-carnitine -> L-carnitine + palmitoleoyl-CoA | mitochondria | 2.3.1.7 | CRAT or CPT2 | -
(reversible) | heptadecanoyl-CoA + L-carnitine -> CoA + heptadecanoylcarnitine | mitochondria | 2.3.1.7 | CRAT or CPT2 | -
MAR02646 | CoA + heptadecanoylcarnitine -> heptadecanoyl-CoA + L-carnitine | mitochondria | 2.3.1.7 | CRAT or CPT2 | -
Beta Oxidation of Long Chain Fatty Acid (Odd Chain) | 7 CoA + 7 FAD + 7 H2O + heptadecanoyl-CoA + 7 NAD+ -> 7 acetyl-CoA + 7 FADH2 + 7 H+ + 7 NADH + propanoyl-CoA | mitochondria | 1.3.99.3 | ACADM | -
propanoyl-CoA:carbon-dioxide ligase (ADP-forming) | ATP + HCO3- + propanoyl-CoA -> ADP + H+ + methylmalonyl-CoA + Pi | mitochondria | 6.4.1.3 | PCCB and PCCA | -
(S)-Methylmalonyl Coenzyme A Hydrolase | H2O + methylmalonyl-CoA -> CoA + H+ + methylmalonate | mitochondria | 3.1.2.17 | - | -
(S)-Methylmalonyl Coenzyme A Hydrolase (reversible) | CoA + H+ + methylmalonate -> H2O + methylmalonyl-CoA | mitochondria | 3.1.2.17 | - | -
Methylmalonyl-CoA epimerase | methylmalonyl-CoA -> (R)-methylmalonyl-CoA | mitochondria | 5.1.99.1 | MCEE | -
(R)-Methylmalonyl-CoA CoA-carbonylmutase | (R)-methylmalonyl-CoA -> succinyl-CoA | mitochondria | 5.4.99.2 | MMUT | -
succinyl-CoA:acetoacetate CoA-transferase | acetoacetate + succinyl-CoA -> acetoacetyl-CoA + succinate | mitochondria | 2.8.3.5 | OXCT1 or OXCT2 | -
Succinate:CoA ligase (GDP-forming) | CoA + GTP + succinate -> GDP + Pi + succinyl-CoA | mitochondria | 6.2.1.4 | (SUCLG1 and SUCLG2) or (SUCLA2 and SUCLG1) | -
(reversible) | glycine + succinyl-CoA -> 2-amino-3-oxoadipate + CoA | mitochondria | 2.3.1.37 | ALAS1 or ALAS2 or CPNE7 | -
MAR03939 | 2-amino-3-oxoadipate + CoA -> glycine + succinyl-CoA | mitochondria | 2.3.1.37 | ALAS1 or ALAS2 or CPNE7 | -
(reversible) | glycine + isobutyryl-CoA -> CoA + H+ + isobutyrylglycine | mitochondria | 2.3.1.13 | GLYAT or GLYATL2 or GLYATL1 | -
MAR03750 | CoA + H+ + isobutyrylglycine -> glycine + isobutyryl-CoA | mitochondria | 2.3.1.13 | GLYAT or GLYATL2 or GLYATL1 | -
(reversible) | glycine + isovaleryl-CoA -> CoA + H+ + isovalerylglycine | mitochondria | 2.3.1.13 | GLYAT or GLYATL2 or GLYATL1 | -
MAR03771 | CoA + H+ + isovalerylglycine -> glycine + isovaleryl-CoA | mitochondria | 2.3.1.13 | GLYAT or GLYATL2 or GLYATL1 | -
(reversible) | 3-methylcrotonyl-CoA + glycine -> 3-methylcrotonoylglycine + CoA + H+ | mitochondria | 2.3.1.13 | GLYAT or GLYATL2 or GLYATL1 | -
MAR03772 | 3-methylcrotonoylglycine + CoA + H+ -> 3-methylcrotonyl-CoA + glycine | mitochondria | 2.3.1.13 | GLYAT or GLYATL2 or GLYATL1 | -
3-methylbutanoyl-CoA:electron-transfer flavoprotein 2,3-oxidoreductase | 3-methylcrotonyl-CoA + ubiquinol -> isovaleryl-CoA + ubiquinone | mitochondria | 1.3.8.4 | IVD | -
3-methylbutanoyl-CoA:electron-transfer flavoprotein 2,3-oxidoreductase (reversible) | isovaleryl-CoA + ubiquinone -> 3-methylcrotonyl-CoA + ubiquinol | mitochondria | 1.3.8.4 | IVD | -
3-methylbutanoyl-CoA:electron-transfer flavoprotein 2,3-oxidoreductase | 3-methylcrotonyl-CoA + FADH2 -> FAD + isovaleryl-CoA | mitochondria | 1.3.8.5 | ACADSB | -
3-methylbutanoyl-CoA:electron-transfer flavoprotein 2,3-oxidoreductase (reversible) | FAD + isovaleryl-CoA -> 3-methylcrotonyl-CoA + FADH2 | mitochondria | 1.3.8.5 | ACADSB | -
3-Methylcrotonoyl-CoA:carbon-dioxide ligase (ADP-forming) | 3-methylcrotonyl-CoA + ATP + HCO3- -> 3-methylglutaconyl-CoA + ADP + H+ + Pi | mitochondria | 6.4.1.4 | MCCC1 and MCCC2 | -
(S)-3-Hydroxy-3-methylglutaryl-CoA hydro-lyase (trans-3-methylglutaconyl-CoA-forming) | 3-methylglutaconyl-CoA + H2O -> HMG-CoA | mitochondria | 4.2.1.18 | AUH | -
(S)-3-Hydroxy-3-methylglutaryl-CoA hydro-lyase (trans-3-methylglutaconyl-CoA-forming) (reversible) | HMG-CoA -> 3-methylglutaconyl-CoA + H2O | mitochondria | 4.2.1.18 | AUH | -
Formation of 3-Methyl-Glutaconate | 3-methylglutaconyl-CoA + H2O -> CoA + H+ + 3-Methyl-Glutaconate | mitochondria | - | - | -
Fatty Acid Beta Oxidation (C5->C5Oh), Mitochondrial | 3-methylcrotonyl-CoA + H2O -> 3-Hydroxyisovaleryl Coenzyme A | mitochondria | - | - | -
Formation of 3-Hydroxy-Isovalerate | H2O + 3-Hydroxyisovaleryl Coenzyme A -> CoA + H+ + 3-Hydroxyisovaleric Acid | mitochondria | - | - | -
MAR03782 | 2-methylbutyryl-CoA + glycine -> 2-methylbutyrylglycine + CoA + H+ | mitochondria | 2.3.1.13 | GLYAT or GLYATL2 or GLYATL1 | -
(reversible) | 2-methylbutyrylglycine + CoA + H+ -> 2-methylbutyryl-CoA + glycine | mitochondria | 2.3.1.13 | GLYAT or GLYATL2 or GLYATL1 | -
(S)-2-methylbutanoyl-CoA:acceptor 2,3-oxidoreductase | 2-methylbutyryl-CoA + ubiquinone -> tiglyl-CoA + ubiquinol | mitochondria | 1.3.8.1, 1.3.99.12 | ACADS or ACADSB | -
(S)-2-methylbutanoyl-CoA:acceptor 2,3-oxidoreductase (reversible) | tiglyl-CoA + ubiquinol -> 2-methylbutyryl-CoA + ubiquinone | mitochondria | 1.3.8.1, 1.3.99.12 | ACADS or ACADSB | -
MAR03784 | 2-methylbutyryl-CoA + FAD -> FADH2 + tiglyl-CoA | mitochondria | 1.3.8.5 | ACADSB | -
(reversible) | FADH2 + tiglyl-CoA -> 2-methylbutyryl-CoA + FAD | mitochondria | 1.3.8.5 | ACADSB | -
(2S,3S)-3-Hydroxy-2-methylbutanoyl-CoA hydro-liase | H2O + tiglyl-CoA -> (S)-3-hydroxy-2-methylbutyryl-CoA | mitochondria | 4.2.1.17 | HADHA and EHHADH and ECHS1 | -
(2S,3S)-3-hydroxy-2-methylbutanoyl-CoA:NAD+ oxidoreductase | (S)-3-hydroxy-2-methylbutyryl-CoA + NAD+ -> 2-methylacetoacetyl-CoA + H+ + NADH | mitochondria | 1.1.1.178, 1.1.1.35 | HSD17B10 or HADH | -
acetyl-CoA:propanoyl-CoA 2-C-acetyltransferase | 2-methylacetoacetyl-CoA + CoA -> acetyl-CoA + propanoyl-CoA | mitochondria | 2.3.1.16 | HADHA and HADHB and ACAA2 | -
MAR03211 | propanoyl-CoA + ubiquinone -> acrylyl-CoA + ubiquinol | mitochondria | 1.3.8.7 | ACADM | -
3-Hydroxypropionyl-CoA hydro-lyase | acrylyl-CoA + H2O -> 3-hydroxypropionyl-CoA | mitochondria | 4.2.1.17 | HADHA and EHHADH and ECHS1 | -
3-Hydroxypropionyl-CoA hydro-lyase (reversible) | 3-hydroxypropionyl-CoA -> acrylyl-CoA + H2O | mitochondria | 4.2.1.17 | HADHA and EHHADH and ECHS1 | -
MAR04741 | 3-hydroxypropionyl-CoA + H2O -> CoA + H+ + hydracrylate | mitochondria | 3.1.2.4 | HIBCH | -
3-hydroxypropanoate:NAD+ oxidoreductase | hydracrylate + NAD+ -> 3-oxopropanoate + H+ + NADH | mitochondria | 1.1.1.59 | DHCR24 | -
3-Oxopropanoate:NAD+ oxidoreductase (decarboxylating, CoA-acetylating) | 3-oxopropanoate + CoA + NAD+ -> acetyl-CoA + CO2 + NADH | mitochondria | 1.2.1.18, 1.2.1.27 | ALDH6A1 | -
beta-alanine:2-oxoglutarate aminotransferase | 3-oxopropanoate + glutamate -> AKG + beta-alanine | mitochondria | 2.6.1.55, 2.6.1.19 | ABAT | -
Phenylalanine Transaminase, Mitochondrial | AKG + phenylalanine -> glutamate + phenylpyruvate | mitochondria | 2.6.1.58 | GOT2 or TAT | -
Phenylalanine Transaminase, Mitochondrial (reversible) | glutamate + phenylpyruvate -> AKG + phenylalanine | mitochondria | 2.6.1.58 | GOT2 or TAT | -
L-Valine:2-oxoglutarate aminotransferase | AKG + valine -> 3-methyl-2-oxobutyrate + glutamate | mitochondria | 2.6.1.42 | BCAT2 | -
3-methyl-2-oxobutanoate:NAD+ oxidoreductase (CoA-mehtylpropanoylating) | 3-methyl-2-oxobutyrate + CoA + NAD+ -> CO2 + isobutyryl-CoA + NADH | mitochondria | 1.2.1.25 | BCKDHB and TMEM91 and BCKDHA | -
MAR03751 | isobutyryl-CoA + ubiquinone -> methacrylyl-CoA + ubiquinol | mitochondria | 1.3.8.1, 1.3.99.12 | ACADS or ACADSB | -
MAR03752 | FADH2 + methacrylyl-CoA -> FAD + isobutyryl-CoA | mitochondria | 1.3.8.5 | ACADSB | -
(reversible) | FAD + isobutyryl-CoA -> FADH2 + methacrylyl-CoA | mitochondria | 1.3.8.5 | ACADSB | -
(S)-3-Hydroxyisobutyryl-CoA hydro-lyase | H2O + methacrylyl-CoA -> 3-hydroxyisobutyryl-CoA | mitochondria | 4.2.1.17 | HADHA and EHHADH and ECHS1 | -
3-Hydroxy-2-methylpropanoyl-CoA hydrolase | 3-hydroxyisobutyryl-CoA + H2O -> 3-hydroxyisobutyrate + CoA + H+ | mitochondria | 3.1.2.4 | HIBCH | -
3-Hydroxy-2-methylpropanoate:NAD+ oxidoreductase | 3-hydroxyisobutyrate + NAD+ -> 2-methyl-3-oxopropanoate + H+ + NADH | mitochondria | 1.1.1.31, 1.1.1.35 | HSD17B10 or HIBADH or HADH | -
(S)-Methylmalonate semialdehyde:NAD+ oxidoreductase | 2-methyl-3-oxopropanoate + H2O + NAD+ -> 2 H+ + methylmalonate + NADH | mitochondria | 1.2.1.3, 1.2.3.1 | ALDH3A2 or ALDH2 or ALDH1B1 or AOX1 or ALDH9A1 or ALDH7A1 | -
(S)-Methylmalonyl-CoA hydrolase | CoA + H+ + methylmalonate -> (R)-methylmalonyl-CoA + H2O | mitochondria | 3.1.2.17, 1.2.1.18 | ALDH6A1 | -
MAR03761 | 2-methyl-3-oxopropanoate + CoA + NAD+ -> (R)-methylmalonyl-CoA + H+ + NADH | mitochondria | 1.2.1.18 | ALDH6A1 | -
MAR03792 | 2-methyl-3-oxopropanoate + glutamate -> AKG + D-3-amino-isobutanoate | mitochondria | 2.6.1.22, 2.6.1.40 | AGXT2 or ABAT | -
L-Leucine:2-oxoglutarate aminotransferase | AKG + leucine -> 4-methyl-2-oxopentanoate + glutamate | mitochondria | 2.6.1.42, 2.6.1.6 | BCAT2 | -
4-methyl-2-oxopentanoate:NAD+ oxidoreductase (CoA-mehtylpropanoylating) | 4-methyl-2-oxopentanoate + CoA + NAD+ -> CO2 + isovaleryl-CoA + NADH | mitochondria | 1.2.1.25 | BCKDHB and TMEM91 and BCKDHA | -
4-methyl-2-oxopentanoate:[dihydrolipoyllysine-residue (2-methylpropanoyl)transferase] lipoyllysine 2-oxidoreductase (decarboxylating, acceptor-2-methylpropanoylating) | 4-methyl-2-oxopentanoate + H+ + lipoamide -> CO2 + S-(3-methylbutanoyl)-dihydrolipoamide | mitochondria | 1.2.4.4 | BCKDHB and TMEM91 and BCKDHA | -
3-methylbutanoyl-CoA:enzyme N6-(dihydrolipoyl)lysine S-(3-methylbutanoyl)transferase | CoA + S-(3-methylbutanoyl)-dihydrolipoamide -> dihydrolipoamide + isovaleryl-CoA | mitochondria | 2.3.1.168 | DBT | -
Dihydrolipoamide:NAD+ oxidoreductase (reversible) | dihydrolipoamide + NAD+ -> H+ + lipoamide + NADH | mitochondria | 1.8.1.4, 2.1.2.10 | DLD | -
2-Oxoadipate:lipoamde 2-oxidoreductase(decarboxylating and acceptor-succinylating) | 2-oxoadipate + H+ + lipoamide -> CO2 + S-glutaryldihydrolipoamide | mitochondria | 1.2.4.2 | OGDH or DHTKD1 or OGDHL | -
Glutaryl-CoA:dihydrolipoamide S-succinyltransferase | CoA + S-glutaryldihydrolipoamide -> dihydrolipoamide + glutaryl-CoA | mitochondria | 2.3.1.61 | DLST | -
succinyl-CoA:enzyme N6-(dihydrolipoyl)lysine S-succinyltransferase (reversible) | dihydrolipoamide + succinyl-CoA -> CoA + S-succinyldihydrolipoamide | mitochondria | 2.3.1.61 | DLST | -
succinyl-CoA:enzyme N6-(dihydrolipoyl)lysine S-succinyltransferase | CoA + S-succinyldihydrolipoamide -> dihydrolipoamide + succinyl-CoA | mitochondria | 2.3.1.61 | DLST | -
2-methylpropanoyl-CoA:enzyme N6-(dihydrolipoyl)lysine S-(2-methylpropanoyl)transferase (reversible) | dihydrolipoamide + isobutyryl-CoA -> CoA + S-(2-methylpropanoyl)-dihydrolipoamide | mitochondria | 2.3.1.168 | DBT | -
2-methylpropanoyl-CoA:enzyme N6-(dihydrolipoyl)lysine S-(2-methylpropanoyl)transferase | CoA + S-(2-methylpropanoyl)-dihydrolipoamide -> dihydrolipoamide + isobutyryl-CoA | mitochondria | 2.3.1.168 | DBT | -
Succinate:CoA ligase (GDP-forming) (reversible) | GDP + Pi + succinyl-CoA -> CoA + GTP + succinate | mitochondria | 6.2.1.4 | (SUCLG1 and SUCLG2) or (SUCLA2 and SUCLG1) | -
Succinate:CoA ligase (ADP-forming) (reversible) | ATP + CoA + succinate -> ADP + Pi + succinyl-CoA | mitochondria | 6.2.1.5 | (SUCLG1 and SUCLG2) or (SUCLA2 and SUCLG1) | -
Succinate:CoA ligase (ADP-forming) | ADP + Pi + succinyl-CoA -> ATP + CoA + succinate | mitochondria | 6.2.1.5 | (SUCLG1 and SUCLG2) or (SUCLA2 and SUCLG1) | -
succinate:quinone oxidoreductase (reversible) | succinate + ubiquinone -> fumarate + ubiquinol | mitochondria | 1.3.5.1 | SDHA and SDHB and SDHC and SDHD | -
(S)-malate hydro-lyase (fumarate-forming) | fumarate + H2O -> malate | mitochondria | 4.2.1.2 | FH | -
(S)-malate:NAD+ oxidoreductase (decarboxylating) | malate + NAD+ -> CO2 + NADH + pyruvate | mitochondria | 1.1.1.38, 1.1.1.39 | ME2 or ME3 | -
(R)-3-Amino-2-methylpropanoate:pyruvate aminotransferase (reversible) | D-3-amino-isobutanoate + pyruvate -> 2-methyl-3-oxopropanoate + alanine | mitochondria | 2.6.1.40 | AGXT2 | -
(R)-3-Amino-2-methylpropanoate:pyruvate aminotransferase | 2-methyl-3-oxopropanoate + alanine -> D-3-amino-isobutanoate + pyruvate | mitochondria | 2.6.1.40 | AGXT2 | -
(reversible) | AKG + D-3-amino-isobutanoate -> 2-methyl-3-oxopropanoate + glutamate | mitochondria | 2.6.1.22, 2.6.1.40 | AGXT2 or ABAT | -
2-Methyl-3-oxopropanoate:NAD+ oxidoreductase (CoA-propanoylating) | 2-methyl-3-oxopropanoate + CoA + NAD+ -> CO2 + NADH + propanoyl-CoA | mitochondria | 1.2.1.27 | ALDH6A1 | -
MAR03212 | FAD + propanoyl-CoA -> acrylyl-CoA + FADH2 | mitochondria | 1.3.99.3 | ACAD10 or ACADM or ACADS or ACAD8 or ACAD9 or ACADSB or ACAD11 | -
Propionyladenylate:CoA propionyltransferase | AMP + H+ + propanoyl-CoA -> CoA + propinol adenylate | mitochondria | 6.2.1.1, 6.2.1.17 | ACSS3 or ACSS2 or ACSS1 | -
Propionyladenylate:CoA propionyltransferase (reversible) | CoA + propinol adenylate -> AMP + H+ + propanoyl-CoA | mitochondria | 6.2.1.1, 6.2.1.17 | ACSS3 or ACSS2 or ACSS1 | -
Propanoate:CoA ligase (AMP-forming) | AMP + PPi + propanoyl-CoA -> ATP + CoA + propanoate | mitochondria | 6.2.1.17 | ACSS3 or ACSS2 or ACSS1 | -
Propanoate:CoA ligase (AMP-forming) (reversible) | ATP + CoA + propanoate -> AMP + PPi + propanoyl-CoA | mitochondria | 6.2.1.17 | ACSS3 or ACSS2 or ACSS1 | -
MAR03799 | H2O + propanoyl-CoA -> CoA + H+ + propanoate | mitochondria | 3.1.2.2 | ACOT7 or ACOT2 or BAAT or ACOT4 or ACOT1 or ACOT6 | -
ATP:propanoate adenylyltransferase | ATP + H+ + propanoate -> PPi + propinol adenylate | mitochondria | 6.2.1.1, 6.2.1.17 | ACSS3 or ACSS2 or ACSS1 | -
ATP:propanoate adenylyltransferase (reversible) | PPi + propinol adenylate -> ATP + H+ + propanoate | mitochondria | 6.2.1.1, 6.2.1.17 | ACSS3 or ACSS2 or ACSS1 | -
Formation of 2-Methyl-3-Oxo-Valeryl Coa | 2 propanoyl-CoA -> CoA + 2-Methyl-3-Oxo-Valeryl Coenzyme A | mitochondria | 2.3.1.9 | ACAT1 | -
Formation of 2-Methyl-3-Oxo-Valeryl Coa (reversible) | CoA + 2-Methyl-3-Oxo-Valeryl Coenzyme A -> 2 propanoyl-CoA | mitochondria | 2.3.1.9 | ACAT1 | -
Formation of Propionyl-Glycine | glycine + propanoyl-CoA -> CoA + H+ + Propionyl-Glycine | mitochondria | 2.3.1.13 | GLYAT | -
Formation of Propionyl-Glycine (reversible) | CoA + H+ + Propionyl-Glycine -> glycine + propanoyl-CoA | mitochondria | 2.3.1.13 | GLYAT | -
succinyl-CoA:glycine C-succinyltransferase (decarboxylating) | glycine + H+ + succinyl-CoA -> 5-aminolevulinate + CO2 + CoA | mitochondria | 2.3.1.37 | ALAS1 or ALAS2 or CPNE7 | -
5,10-Methylenetetrahydrofolate:glycine hydroxymethyltransferase | 5,10-methylene-THF + glycine + H2O -> serine + THF | mitochondria | 2.1.2.1 | SHMT2 | -
5,10-Methylenetetrahydrofolate:glycine hydroxymethyltransferase (reversible) | serine + THF -> 5,10-methylene-THF + glycine + H2O | mitochondria | 2.1.2.1 | SHMT2 | -
5,10-methylenetetrahydrofolate:NAD+ oxidoreductase (reversible) | 5,10-methylene-THF + NAD+ -> 5,10-methenyl-THF + NADH | mitochondria | 1.5.1.15 | MTHFD2 or MTHFD2L | -
5,10-methylenetetrahydrofolate:NAD+ oxidoreductase | 5,10-methenyl-THF + NADH -> 5,10-methylene-THF + NAD+ | mitochondria | 1.5.1.15 | MTHFD2 or MTHFD2L | -
5,10-methylenetetrahydrofolate:NADP+ oxidoreductase (reversible) | 5,10-methylene-THF + NADP+ -> 5,10-methenyl-THF + NADPH | mitochondria | 1.5.1.5 | MTHFD2 or MTHFD1 or MTHFD1L | -
5,10-methylenetetrahydrofolate:NADP+ oxidoreductase | 5,10-methenyl-THF + NADPH -> 5,10-methylene-THF + NADP+ | mitochondria | 1.5.1.5 | MTHFD2 or MTHFD1 or MTHFD1L | -
5,10-Methenyltetrahydrofolate 5-hydrolase (decyclizing) (reversible) | 5,10-methenyl-THF + H2O -> 10-formyl-THF + H+ | mitochondria | 3.5.4.9 | MTHFD2 or MTHFD1L or MTHFD2L | -
5,10-Methenyltetrahydrofolate 5-hydrolase (decyclizing) | 10-formyl-THF + H+ -> 5,10-methenyl-THF + H2O | mitochondria | 3.5.4.9 | MTHFD2 or MTHFD1L or MTHFD2L | -
S-Aminomethyldihydrolipoylprotein:(6S)-tetrahydrofolate aminomethyltransferase (ammonia-forming) | 5,10-methenyl-THF + H2O -> 5-formyl-THF + H+ | mitochondria | 2.1.2.10 | DLD and GCSH and AMT and GLDC | -
5-Formyltetrahydrofolate cyclo-ligase (ADP-forming) | 5-formyl-THF + ATP -> 5,10-methenyl-THF + ADP + Pi | mitochondria | 6.3.3.2 | MTHFS | -
10-Formyltetrahydrofolate:L-glutamate ligase (ADP-forming) | 10-formyl-THF + 4 ATP + 4 glutamate -> 10-formyl-THF-glu(5) + 4 ADP + 4 H+ + 4 Pi | mitochondria | 6.3.2.17 | FPGS | -
MAR07911 | 10-formyl-THF-glu(5) + ATP + glutamate -> 10-formyl-THF-glu(6) + ADP + H+ + Pi | mitochondria | 6.3.2.17 | FPGS | -
MAR07913 | 10-formyl-THF-glu(6) + ATP + glutamate -> 10-formyl-THF-glu(7) + ADP + H+ + Pi | mitochondria | 6.3.2.17 | FPGS | -
MAR08433 | glycine + H+ + lipoamide -> CO2 + S-aminomethyldihydrolipoamide | mitochondria | 1.8.1.4, 2.1.2.10 | GCSH and GLDC | -
MAR08434 | S-aminomethyldihydrolipoamide + THF -> 5,10-methylene-THF + dihydrolipoamide + H+ + NH3 | mitochondria | 1.8.1.4, 2.1.2.10 | GCSH and AMT | -
Hippurate (Benzoylglycinate) Formation | glycine + Benzoyl Coenzyme A -> CoA + H+ + hippurate | mitochondria | - | - | -
Glycine-N-Acetyltransferase | glycine + phenylacetyl-CoA -> CoA + H+ + phenylacetylglycine | mitochondria | - | GLYAT | -
Glycine-N-Acetyltransferase (reversible) | CoA + H+ + phenylacetylglycine -> glycine + phenylacetyl-CoA | mitochondria | - | GLYAT | -
Formation of Tiglylglycine | glycine + tiglyl-CoA -> CoA + H+ + Tiglyl Glycine | mitochondria | 2.3.1.13 | GLYAT | -
Formation of Tiglylglycine (reversible) | CoA + H+ + Tiglyl Glycine -> glycine + tiglyl-CoA | mitochondria | 2.3.1.13 | GLYAT | -
5,6,7,8-tetrahydrofolate:NADP+ oxidoreductase (reversible) | NADP+ + THF -> dihydrofolate + H+ + NADPH | mitochondria | 1.5.1.3 | DHFR2 or DHFR | -
5,6,7,8-tetrahydrofolate:NADP+ oxidoreductase | dihydrofolate + H+ + NADPH -> NADP+ + THF | mitochondria | 1.5.1.3 | DHFR2 or DHFR | -
Formate:tetrahydrofolate ligase (ADP-forming) | ATP + formate + THF -> 10-formyl-THF + ADP + Pi | mitochondria | 3.5.4.9, 6.3.4.3 | MTHFD2 or MTHFD1L or MTHFD2L | -
MAR08115 | 4 ATP + 4 glutamate + THF -> 4 ADP + 4 H+ + pentaglutamyl-folate(THF) + 4 Pi | mitochondria | 6.3.2.17 | FPGS | -
MAR08116 | ATP + glutamate + pentaglutamyl-folate(THF) -> ADP + H+ + hexaglutamyl-folate(THF) + Pi | mitochondria | 6.3.2.17 | FPGS | -
MAR08117 | ATP + glutamate + hexaglutamyl-folate(THF) -> ADP + H+ + heptaglutamyl-folate(THF) + Pi | mitochondria | 6.3.2.17 | FPGS | -
MAR08432 | FAD + sarcosine + THF -> 5,10-methylene-THF + FADH2 + glycine | mitochondria | 1.5.8.3 | SARDH | -
MAR08112 | 4 ATP + dihydrofolate + 4 glutamate -> 4 ADP + 4 H+ + pentaglutamyl-folate(DHF) + 4 Pi | mitochondria | 6.3.2.17 | FPGS | -
MAR08113 | ATP + glutamate + pentaglutamyl-folate(DHF) -> ADP + H+ + hexaglutamyl-folate(DHF) + Pi | mitochondria | 6.3.2.17 | FPGS | -
MAR08114 | ATP + glutamate + hexaglutamyl-folate(DHF) -> ADP + H+ + heptaglutamyl-folate(DHF) + Pi | mitochondria | 6.3.2.17 | FPGS | -
Formation of 2-Methyl-3-Oxo-Valerate | H2O + 2-Methyl-3-Oxo-Valeryl Coenzyme A -> CoA + H+ + 2-Methyl-3-Oxo-Valerate | mitochondria | - | - | -
L-3-amino-isobutanoate:2-oxoglutarate aminotransferase | 2-methyl-3-oxopropanoate + glutamate -> AKG + L-3-amino-isobutanoate | mitochondria | 2.6.1.22 | ABAT | -
L-Leucine:2-oxoglutarate aminotransferase | AKG + isoleucine -> 2-oxo-3-methylvalerate + glutamate | mitochondria | 2.6.1.42 | BCAT2 | -
(S)-3-methyl-2-oxopentanoate:NAD+ 2-oxidoreductase (CoA-methylbutanoylating) | 2-oxo-3-methylvalerate + CoA + NAD+ -> 2-methylbutyryl-CoA + CO2 + NADH | mitochondria | 1.2.1.25 | BCKDHB and TMEM91 and BCKDHA | -
(S)-3-Methyl-2-oxopentanoate:[dihydrolipoyllysine-residue (2-methylpropanoyl)transferase] lipoyllysine 2-oxidoreductase (decarboxylating, acceptor-2-methylpropanoylating) | 2-oxo-3-methylvalerate + H+ + lipoamide -> CO2 + S-(2-methylbutanoyl)-dihydrolipoamide | mitochondria | 1.2.4.4 | BCKDHB and TMEM91 and BCKDHA | -
(S)-2-methylbutanoyl-CoA:enzyme N6-(dihydrolipoyl)lysine S-(2-methylbutanoyl)transferase | CoA + S-(2-methylbutanoyl)-dihydrolipoamide -> 2-methylbutyryl-CoA + dihydrolipoamide | mitochondria | 2.3.1.168 | DBT | -
L-glutamate:NAD+ oxidoreductase (deaminating) (reversible) | glutamate + H2O + NAD+ -> AKG + 2 H+ + NADH + NH3 | mitochondria | 1.4.1.3 | GLUD1 or GLUD2 | -
L-glutamate:NAD+ oxidoreductase (deaminating) | AKG + 2 H+ + NADH + NH3 -> glutamate + H2O + NAD+ | mitochondria | 1.4.1.3 | GLUD1 or GLUD2 | -
L-glutamate:NADP+ oxidoreductase (deaminating) (reversible) | glutamate + H2O + NADP+ -> AKG + 2 H+ + NADPH + NH3 | mitochondria | 1.4.1.3 | GLUD1 or GLUD2 | -
L-glutamate:NADP+ oxidoreductase (deaminating) | AKG + 2 H+ + NADPH + NH3 -> glutamate + H2O + NADP+ | mitochondria | 1.4.1.3 | GLUD1 or GLUD2 | -
L-glutamate gamma-semialdehyde:NAD+ oxidoreductase | glutamate + 2 H+ + NADH -> H2O + L-glutamate 5-semialdehyde + NAD+ | mitochondria | 1.5.1.12 | ALDH4A1 | -
L-glutamate gamma-semialdehyde:NAD+ oxidoreductase (reversible) | H2O + L-glutamate 5-semialdehyde + NAD+ -> glutamate + 2 H+ + NADH | mitochondria | 1.5.1.12 | ALDH4A1 | -
L-Ornithine:2-oxo-acid aminotransferase (reversible) | glutamate + L-glutamate 5-semialdehyde -> AKG + ornithine | mitochondria | 2.6.1.13 | OAT | -
L-Ornithine:2-oxo-acid aminotransferase | AKG + ornithine -> glutamate + L-glutamate 5-semialdehyde | mitochondria | 2.6.1.13 | OAT | -
L-Aspartate:2-oxoglutarate aminotransferase (reversible) | glutamate + OAA -> AKG + aspartate | mitochondria | 2.6.1.1 | GOT2 | -
L-Aspartate:2-oxoglutarate aminotransferase | AKG + aspartate -> glutamate + OAA | mitochondria | 2.6.1.1 | GOT2 | -
ATP:L-glutamate 5-phosphotransferase | ATP + glutamate -> ADP + glutamyl-5-phosphate | mitochondria | 2.7.2.11 | ALDH18A1 | -
L-glutamate-5-semialdehyde:NADP+ 5-oxidoreductase (phosphorylating) | glutamyl-5-phosphate + H+ + NADPH -> L-glutamate 5-semialdehyde + NADP+ + Pi | mitochondria | 1.2.1.41 | ALDH18A1 | -
(reversible) | L-glutamate 5-semialdehyde -> 1-pyrroline-5-carboxylate + H+ + H2O | mitochondria | 1.5.1.12 | ALDH4A1 | -
MAR03820 | 1-pyrroline-5-carboxylate + H+ + H2O -> L-glutamate 5-semialdehyde | mitochondria | 1.5.1.12 | ALDH4A1 | -
(S)-1-pyrroline-5-carboxylate:NAD+ oxidoreductase | 1-pyrroline-5-carboxylate + 2 H2O + NAD+ -> glutamate + H+ + NADH | mitochondria | 1.5.1.12 | ALDH4A1 | -
L-Alanine:2-oxoglutarate aminotransferase (reversible) | glutamate + pyruvate -> AKG + alanine | mitochondria | 2.6.1.2 | GPT2 | -
3-sulfino-L-alanine:2-oxoglutarate aminotransferase | 3-sulfinoalanine + AKG + H+ -> 3-sulfinylpyruvic acid + glutamate | mitochondria | 2.6.1.1, 2.6.1.7 | GOT2 | -
MAR03866 | 3-sulfinylpyruvic acid + H2O -> H+ + pyruvate + sulfite | mitochondria | - | - | -
Pyruvate:carbon-dioxide ligase (ADP-forming) | ATP + HCO3- + pyruvate -> ADP + H+ + OAA + Pi | mitochondria | 6.4.1.1 | PC | -
GTP:oxaloacetate carboxy-lyase (adding GTP | GTP + OAA -> CO2 + GDP + PEP | mitochondria | 4.1.1.32 | PCK2 | -
(S)-malate:NAD+ oxidoreductase | H+ + NADH + OAA -> malate + NAD+ | mitochondria | 1.1.1.37 | MDH2 | -
(S)-Malate:NADP+ oxidoreductase(oxaloacetate-decarboxylating) | malate + NADP+ -> CO2 + NADPH + pyruvate | mitochondria | 1.1.1.38, 1.1.1.40 | ME2 or ME3 | -
L-Glutamine:pyruvate aminotransferase | glutamine + pyruvate -> 2-oxoglutaramate + alanine | mitochondria | 2.6.1.15, 2.6.1.63 | AADAT or KYAT3 | -
2-oxoglutaramate amidohydrolase | 2-oxoglutaramate + H2O -> AKG + H+ + NH3 | mitochondria | 3.5.1.3 | NIT2 | -
Isocitrate:NADP+ oxidoreductase (decarboxylating) (reversible) | AKG + CO2 + NADPH -> isocitrate + NADP+ | mitochondria | 1.1.1.42 | IDH2 | -
isocitrate:NAD+ oxidoreductase (decarboxylating) | isocitrate + NAD+ -> AKG + CO2 + NADH | mitochondria | 1.1.1.41 | IDH3G and IDH3B and IDH3A | -
L-Alanine:2-oxoglutarate aminotransferase | AKG + alanine -> glutamate + pyruvate | mitochondria | 2.6.1.2 | GPT2 | -
L-2-aminoadipate:2-oxoglutarate aminotransferase | 2-oxoadipate + glutamate -> AKG + L-2-aminoadipate | mitochondria | 2.6.1.39 | AADAT | -
MAR04209 | AKG + H+ + thiamin-PP -> 3-carboxy-1-hydroxypropyl-ThPP + CO2 | mitochondria | 1.2.4.2 | OGDH or DHTKD1 or OGDHL | -
MAR06413 | 3-carboxy-1-hydroxypropyl-ThPP + lipoamide -> S-succinyldihydrolipoamide + thiamin-PP | mitochondria | 1.2.4.2 | OGDH or DHTKD1 or OGDHL | -
Thiamin diphosphate phosphohydrolase | H2O + thiamin-PP -> H+ + Pi + thiamin-P | mitochondria | - | NTPCR | -
pyruvate:thiamin diphosphate acetaldehydetransferase (decarboxylating) | H+ + pyruvate + thiamin-PP -> 2-(alpha-hydroxyethyl)thiamine-diphosphate + CO2 | mitochondria | 1.2.4.1 | (PDHA1 and PDHB) or (PDHA2 and PDHB) | -
MAR20069 | 2-(alpha-hydroxyethyl)thiamine-diphosphate + lipoamide -> S-acetyldihydrolipoamide + thiamin-PP | mitochondria | - | (PDHA1 and DLAT and PDHB) or (DLAT and PDHA2 and PDHB) | -
acetyl-CoA:enzyme N6-(dihydrolipoyl)lysine S-acetyltransferase | CoA + S-acetyldihydrolipoamide -> acetyl-CoA + dihydrolipoamide | mitochondria | 2.3.1.12 | PDHX and DLAT | -
N6-(L-1,3-Dicarboxypropyl)-L-lysine:NADP+ oxidoreductase (L-lysine-forming) | AKG + H+ + lysine + NADPH -> H2O + NADP+ + saccharopine | mitochondria | 1.5.1.8 | AASS | -
N6-(L-1,3-Dicarboxypropyl)-L-lysine:NAD+ oxidoreductase | H2O + NAD+ + saccharopine -> 2-aminoadipate 6-semialdehyde + glutamate + H+ + NADH | mitochondria | 1.5.1.9 | AASS or SCCPDH | -
L-2-aminoadipate-6-semialdehyde:NAD+ 6-oxidoreductase | 2-aminoadipate 6-semialdehyde + H2O + NAD+ -> 2 H+ + L-2-aminoadipate + NADH | mitochondria | 1.2.1.31 | ALDH7A1 | -
L-2-aminoadipate:2-oxoglutarate aminotransferase (reversible) | AKG + L-2-aminoadipate -> 2-oxoadipate + glutamate | mitochondria | 2.6.1.39 | AADAT | -
2-oxoadipate dehydrogenase complex | 2-oxoadipate + CoA + NAD+ -> CO2 + glutaryl-CoA + NADH | mitochondria | 1.2.4.2 | DLD and OGDH and DLST | -
glutaryl-CoA:electron-transfer flavoprotein 2,3-oxidoreductase (decarboxylating) | glutaryl-CoA + H+ + ubiquinone -> CO2 + crotonyl-CoA + ubiquinol | mitochondria | 1.3.8.6 | GCDH | -
glutaryl-CoA:electron-transfer flavoprotein 2,3-oxidoreductase (decarboxylating) | FAD + glutaryl-CoA + H+ -> CO2 + crotonyl-CoA + FADH2 | mitochondria | 1.3.8.6 | GCDH | -
Acyl Coenzyme A Dehydrogenase for Glutaryl Coenzyme A, Forming Trans-Delta-2-Glutaryl Coenzyme A | FAD + glutaryl-CoA -> FADH2 + Trans-Delta-2-Glutaryl Coenzyme A | mitochondria | - | - | -
Acyl Coenzyme A Dehydrogenase for Glutaryl Coenzyme A, Forming 3-Hydroxy-Glutaryl Coenzyme A | H2O + Trans-Delta-2-Glutaryl Coenzyme A -> 3-Hydroxy-Glutaryl Coenzyme A | mitochondria | - | - | -
Formation of 3-Hydroxy-Glutarate | H2O + 3-Hydroxy-Glutaryl Coenzyme A -> CoA + H+ + 3-Hydroxy-Glutarate | mitochondria | - | - | -
Formation of Glutaconyl Coenzyme A | FAD + glutaryl-CoA -> FADH2 + Glutaconyl Coenzyme A | mitochondria | - | - | -
Formation of Glutaconic Acid | H2O + Glutaconyl Coenzyme A -> CoA + H+ + Glutaconate | mitochondria | - | - | -
4-aminobutanoate:2-oxoglutarate aminotransferase (reversible) | glutamate + succinate semialdehyde -> 4-aminobutyrate + AKG | mitochondria | 2.6.1.19 | ABAT | -
4-aminobutanoate:2-oxoglutarate aminotransferase | 4-aminobutyrate + AKG -> glutamate + succinate semialdehyde | mitochondria | 2.6.1.19 | ABAT | -
L-cysteate:2-oxoglutarate aminotransferase | 3-sulfopyruvate + glutamate -> AKG + L-cysteate | mitochondria | 2.6.1.1, 2.6.1.3 | GOT2 | -
beta-alanine:2-oxoglutarate aminotransferase (reversible) | AKG + beta-alanine -> 3-oxopropanoate + glutamate | mitochondria | 2.6.1.55, 2.6.1.19 | ABAT | -
L-Proline,2-oxoglutarate:oxygen oxidoreductase (4-hydroxylating) | AKG + O2 + proline -> CO2 + succinate + trans-4-hydroxy-L-proline | mitochondria | 1.14.11.2 | P4HA2 or P4HA1 or P4HA3 | -
succinate:FAD oxidoreductase (reversible) | FAD + succinate -> FADH2 + fumarate | mitochondria | 1.3.5.1 | SDHA and SDHB and SDHC and SDHD | -
succinate:quinone oxidoreductase | fumarate + ubiquinol -> succinate + ubiquinone | mitochondria | 1.3.5.1 | SDHA and SDHB and SDHC and SDHD | -